One subsystem of 1441379.3 (emmamglass/PATHGENN), a genome-scale metabolic model of Mycoplasmoides pneumoniae M29: 5 reactions and 1 gene.
The model file names no subsystems; reactions are grouped by the subsystem or pathway that their identifiers have in BiGG, VMH, KEGG or MetaCyc, so a group may be only a fragment of its pathway.
Identifiers like mpn:MPN298 are KEGG genes, often of other species, which seem to stand in for this genome's matching genes.

1. ATP:pantothenate 4'-phosphotransferase, EC 2.7.1.33
   ATP + PAN ⇌ ADP + H+ + 4-phosphopantothenate  (cytosol)

2. (R)-4'-Phosphopantothenate:L-cysteine ligase, EC 6.3.2.5, 6.3.2.51
   4-phosphopantothenate + ATP + L-Cysteine → (R)-4'-Phosphopantothenoyl-L-cysteine + PPi + AMP + 2 H+  (cytosol)

3. N-[(R)-4'-Phosphopantothenoyl]-L-cysteine carboxy-lyase, EC 4.1.1.36
   (R)-4'-Phosphopantothenoyl-L-cysteine + H+ → CO2 + Phosphopantetheine  (cytosol)

4. [Acyl-carrier-protein] 4'-pantetheine-phosphohydrolase, EC 3.1.4.14
   H2O + ACP ⇌ Phosphopantetheine + apo-ACP + 2 H+  (cytosol)

5. CoA:apo-[acyl-carrier-protein] pantetheinephosphotransferase, EC 2.7.8.-, 2.7.8.7
   apo-ACP + CoA ⇌ ACP + Adenosine 3-5-bisphosphate  (cytosol)
   Genes: mpn:MPN298

Subsystem: Pantothenate and CoA biosynthesis